Ubiquinone and other terpenoid-quinone biosynthesis in Lactobacillus paracasei subsp paracasei Lpp74
Subsystem of AGORA2 Lactobacillus paracasei subsp paracasei Lpp74, a genome-scale metabolic model of Lactobacillus paracasei subsp paracasei Lpp74, version 2.01. It holds 20 reactions and 4 genes.
Reactions are grouped by the subsystem they have in other AGORA2 strains.

1. Chorismate pyruvate lyase, EC 4.1.3.40
   chorismate -> 4-hydroxybenzoate + Pyruvate  (cytoplasm)

2. Hydroxybenzoate octaprenyltransferase, EC 2.5.1.39
   4-hydroxybenzoate + all-trans-Octaprenyl diphosphate -> 3-Octaprenyl-4-hydroxybenzoate + Diphosphate  (cytoplasm)

3. Octaprenyl-hydroxybenzoate decarboxylase, EC 4.1.1.-
   3-Octaprenyl-4-hydroxybenzoate + H+ -> 2-Octaprenylphenol + CO2  (cytoplasm)

4. 2-Octaprenylphenol hydroxylase (anaerobic)
   2-Octaprenylphenol + 2 ATP + 3 H2O + NAD+ -> 2-Octaprenyl-6-hydroxyphenol + 2 ADP + 3 H+ + NADH + 2 phosphate  (cytoplasm)

5. 2-octaprenyl-6-hydroxyphenol methylase, EC 2.1.1.222, 2.1.1.64
   2-Octaprenyl-6-hydroxyphenol + S-Adenosyl-L-methionine -> 2-Octaprenyl-6-methoxyphenol + S-Adenosyl-L-homocysteine + H+  (cytoplasm)

6. 2-octaprenyl-6-methoxyphenol hydroxylase (anaerobic), EC 1.14.13.-
   2-Octaprenyl-6-methoxyphenol + 2 ATP + 3 H2O + NAD+ -> 2-Octaprenyl-6-methoxy-1,4-benzoquinol + 2 ADP + 3 H+ + NADH + 2 phosphate  (cytoplasm)

7. 2-Octaprenyl-6-methoxy-benzoquinol methylase, EC 2.1.1.201
   2-Octaprenyl-6-methoxy-1,4-benzoquinol + S-Adenosyl-L-methionine -> 2-Octaprenyl-3-methyl-6-methoxy- 1,4-benzoquinol + S-Adenosyl-L-homocysteine + H+  (cytoplasm)

8. 2-Octaprenyl-3-methyl-6-methoxy-1,4-benzoquinol hydroxylase (anaerobic), EC 1.14.13.-
   2-Octaprenyl-3-methyl-6-methoxy- 1,4-benzoquinol + 2 ATP + 3 H2O + NAD+ -> 2-Octaprenyl-3-methyl-5-hydroxy-6-methoxy-1,4-benzoquinol + 2 ADP + 3 H+ + NADH + 2 phosphate  (cytoplasm)

9. 3-Dimethylubiquinonol 3-methyltransferase, EC 2.1.1.64
   2-Octaprenyl-3-methyl-5-hydroxy-6-methoxy-1,4-benzoquinol + S-Adenosyl-L-methionine -> S-Adenosyl-L-homocysteine + H+ + Ubiquinol-8  (cytoplasm)

10. S-adenosylmethione:2-demthylmenaquinone methyltransferase (menaquinone 7), reversed, EC 2.1.1.163
   S-Adenosyl-L-homocysteine + H+ + Menaquinone 7 -> 2-Demethylmenaquinone 7 + S-Adenosyl-L-methionine  (cytoplasm)

11. 1,4-dihydroxy-2-naphthoate polyprenyltransferase, EC 2.5.1.74
   2-Demethylmenaquinone 7 + CO2 + NADH + Diphosphate -> 1,4-Dihydroxy-2-naphthoate + all-trans-Heptaprenyl diphosphate + NAD+  (cytoplasm)

12. 1,4-dihydroxy-2-naphthoate octaprenyltransferase (EC 2.5.1.74)
   1,4-Dihydroxy-2-naphthoate + Phytyl diphosphate <-> CO2 + Demethylphylloquinone + H+ + Diphosphate  (cytoplasm)
   Genes: WP_004559972.1 or WP_003580744.1 or WP_003607186.1

13. 2-heptaprenyl-1,4-naphthoquinone methyltransferase (EC 2.1.1.163), EC 2.1.1.-
   S-Adenosyl-L-methionine + Demethylphylloquinone <-> S-Adenosyl-L-homocysteine + H+ + phylloquinone  (cytoplasm)
   Genes: LPP74_RS10085

14. 1,4-dihydroxy-2-naphthoate octaprenyltransferase, EC 2.5.1.74
   1,4-Dihydroxy-2-naphthoate + H+ + all-trans-Octaprenyl diphosphate -> 2-Demethylmenaquinol 8 + CO2 + Diphosphate  (cytoplasm)
   Genes: WP_004559972.1 or WP_003580744.1 or WP_003607186.1

15. S-adenosylmethione:2-demthylmenaquinone methyltransferase (menaquinone 8)
   2-Demethylmenaquinone 8 + S-Adenosyl-L-methionine -> S-Adenosyl-L-homocysteine + H+ + Menaquinone 8  (cytoplasm)
   Genes: LPP74_RS10085

16. 2 succinyl 6 hydroxy 2 4 cyclohexadiene 1 carboxylate synthase, EC 4.2.99.20, 2.2.1.9
   2-Oxoglutarate + H+ + Isochorismate <-> 2-Succinyl-6-hydroxy-2,4-cyclohexadiene-1-carboxylate + CO2 + Pyruvate  (cytoplasm)

17. O-succinylbenzoate-CoA synthase, EC 4.2.1.-
   2-Succinyl-6-hydroxy-2,4-cyclohexadiene-1-carboxylate -> H2O + o-Succinylbenzoate  (cytoplasm)

18. o-succinylbenzoate-CoA ligase, EC 6.2.1.26
   ATP + CoA + o-Succinylbenzoate -> AMP + Diphosphate + O-Succinylbenzoyl-CoA  (cytoplasm)

19. naphthoate synthase, EC 4.1.3.36
   O-Succinylbenzoyl-CoA -> CoA + 1,4-Dihydroxy-2-naphthoate  (cytoplasm)

20. Isochorismate Synthase
   chorismate -> Isochorismate  (cytoplasm)